AGORA2 Escherichia coli 4 0522: Purine synthesis
Organism: Escherichia coli 4 0522
13 reactions and 15 genes.

- N6-(1,2-Dicarboxyethyl)-AMP <-> AMP + Fumarate in the cytosol. adenylsuccinate lyase (EC 4.3.2.2), encoded by (WP_000423729.1 or EC40522_RS04765) or (EC40522_RS04765 or WP_000423729.1).
- (S)-2-[5-Amino-1-(5-phospho-D-ribosyl)imidazole-4-carboxamido]succinate <-> 5-Amino-1-(5-Phospho-D-ribosyl)imidazole-4-carboxamide + Fumarate in the cytosol. adenylosuccinate lyase (EC 4.3.2.2), encoded by (EC40522_RS04765 or WP_000423729.1) or (WP_000423729.1 or EC40522_RS04765).
- 10-Formyltetrahydrofolate + 5-Amino-1-(5-Phospho-D-ribosyl)imidazole-4-carboxamide <-> 5-Formamido-1-(5-phospho-D-ribosyl)imidazole-4-carboxamide + 5,6,7,8-Tetrahydrofolate in the cytosol. Phosphoribosylaminoimidazolecarboxamide Formyltransferase (EC 2.1.2.3), encoded by 869681.4.5478_12.peg.
- H2O + IMP <-> 5-Formamido-1-(5-phospho-D-ribosyl)imidazole-4-carboxamide in the cytosol. IMP Cyclohydrolase (EC 2.1.2.3, 3.5.4.10), encoded by 869681.4.5478_12.peg.
- L-glutamine + H2O + 5-Phospho-alpha-D-ribose 1-diphosphate -> L-glutamate + Diphosphate + 5-Phospho-beta-D-ribosylamine in the cytosol. Glutamine Phosphoribosyldiphosphate Amidotransferase (EC 2.4.2.14), encoded by 869681.4.1933.peg.
- ATP + Glycine + 5-Phospho-beta-D-ribosylamine -> ADP + N1-(5-Phospho-D-ribosyl)glycinamide + H+ + phosphate in the cytosol. phosphoribosylglycinamide synthetase (EC 6.3.4.13), encoded by 869681.4.5479.peg.
- 10-Formyltetrahydrofolate + N1-(5-Phospho-D-ribosyl)glycinamide -> N2-Formyl-N1-(5-phospho-D-ribosyl)glycinamide + H+ + 5,6,7,8-Tetrahydrofolate in the cytosol. phosphoribosylglycinamide formyltransferase, irreversible (EC 2.1.2.2), encoded by 869681.4.150_3.peg or 869681.4.3129_4.peg.
- ATP + N2-Formyl-N1-(5-phospho-D-ribosyl)glycinamide + L-glutamine + H2O -> ADP + 2-(Formamido)-N1-(5-phospho-D-ribosyl)acetamidine + L-glutamate + H+ + phosphate in the cytosol. Phosphoribosylformylglycinamidine Synthase (EC 6.3.5.3), encoded by 869681.4.86_5_6.peg or 869681.4.86_5_6.peg or 869681.4.87_5_6.peg or 869681.4.87_5_6.peg.
- ATP + 2-(Formamido)-N1-(5-phospho-D-ribosyl)acetamidine -> ADP + 5-amino-1-(5-phospho-D-ribosyl)imidazole + 2 H+ + phosphate in the cytosol. phosphoribosylaminoimidazole synthase (EC 6.3.3.1), encoded by 869681.4.151_8.peg.
- 5-amino-1-(5-phospho-D-ribosyl)imidazole + ATP + Bicarbonate -> 5-amino-1-(5-phospho-D-ribosyl)imidazole-4-carboxylate + ADP + H+ + phosphate in the cytosol. Phosphoribosylaminoimidazole carboxylase (EC 4.1.1.21), encoded by 869681.4.2861_9.peg.
- 5-amino-1-(5-phospho-D-ribosyl)imidazole-4-carboxylate + L-aspartate + ATP -> (S)-2-[5-Amino-1-(5-phospho-D-ribosyl)imidazole-4-carboxamido]succinate + ADP + H+ + phosphate in the cytosol. phosphoribosylaminoimidazolesuccinocarboxamide synthase (EC 6.3.2.6), encoded by 869681.4.176_10.peg.
- ATP + Formate + N1-(5-Phospho-D-ribosyl)glycinamide -> ADP + N2-Formyl-N1-(5-phospho-D-ribosyl)glycinamide + H+ + phosphate in the cytosol. GAR transformylase-T (EC 2.1.2.-), encoded by WP_000173494.1 or EC40522_RS13140.
- ATP + Inosine -> ADP + H+ + IMP in the cytosol. Insosine Kinase (EC 2.7.1.73), encoded by EC40522_RS24135.